Purine catabolism in Acidaminococcus sp BV3L6
Subsystem of AGORA2 Acidaminococcus sp BV3L6, a genome-scale metabolic model of Acidaminococcus sp BV3L6, version 2.01. It holds 8 reactions and 5 genes.

reaction | equation | compartment | EC | gene rule | PMID
5AIZCDC: 5aizc decarboxylase | 5-amino-1-(5-phospho-D-ribosyl)imidazole-4-carboxylate + H+ -> 5-amino-1-(5-phospho-D-ribosyl)imidazole + CO2 | cytosol | 4.1.1.21 | (unknown gene and HMPREF1246_RS04315) or HMPREF1246_RS04315 | -
ALLTN: allantoinase | Allantoin + H2O -> allantoate + H+ | cytosol | 3.5.2.5 | HMPREF1246_RS09215 | -
PUNP2: Purine-Nucleoside Phosphorylase (Deoxyadenosine) | 2-deoxyadenosine + phosphate <-> 2-Deoxy-D-ribose 1-phosphate + Adenine | cytosol | 2.4.2.1 | HMPREF1246_RS09890 | -
PUNP4: Purine-Nucleoside Phosphorylase (Deoxyguanosine) | Deoxyguanosine + phosphate <-> 2-Deoxy-D-ribose 1-phosphate + Guanine | cytosol | 2.4.2.1, 2.4.2.4 | HMPREF1246_RS09890 | -
PUNP6: Purine-Nucleoside Phosphorylase (Deoxyinosine) | Deoxyinosine + phosphate <-> 2-Deoxy-D-ribose 1-phosphate + Hypoxanthine | cytosol | 2.4.2.1, 2.4.2.4 | HMPREF1246_RS09890 | -
PUNP5: Purine-Nucleoside Phosphorylase (Inosine) | Inosine + phosphate <-> Hypoxanthine + alpha-D-Ribose 1-phosphate | cytosol | 2.4.2.1, 2.4.2.15 | HMPREF1246_RS09890 | -
PUNP3: Purine-Nucleoside Phosphorylase (Guanosine) | Guanosine + phosphate <-> Guanine + alpha-D-Ribose 1-phosphate | cytosol | 2.4.2.1, 2.4.2.15 | HMPREF1246_RS09890 | -
XPPTr: Xanthine phosphoribosyltransferase, reversible | Diphosphate + Xanthosine 5-phosphate <-> 5-Phospho-alpha-D-ribose 1-diphosphate + Xanthine | cytosol | 2.4.2.22, 2.4.2.8 | HMPREF1246_RS00435 or HMPREF1246_RS03510 | -